Pathway: Fatty acid metabolism - Megasphaera hexanoica
KEGG pathway mhw01212
Organism: Megasphaera hexanoica (Prokaryotes > Bacteria > other Bacillota > Megasphaera)
Genes are placed on KEGG's reference pathway by orthology. The organism may not use every step.
Class: Pathway map

Fatty acid biosynthesis, initiation (module M00082, partly present):
1) Acetyl-CoA => Malonyl-CoA. Reaction R00742. No gene is listed for this step.
2) Malonyl-CoA => Malonyl-[acyl-carrier protein]. Malonyl-CoA + Acyl-carrier protein <=> CoA + Malonyl-[acyl-carrier protein] (R01626, EC 2.3.1.39). Catalysed by [acyl-carrier-protein] S-malonyltransferase: ACT01_05045.
3) From the substrate of step 1: Acetyl-CoA => Acetyl-[acyl-carrier protein]. Reaction R01624. No gene is listed for this step.
4) Acetyl-[acyl-carrier protein] + Malonyl-[acyl-carrier protein] => Acetoacetyl-[acp]. Acetyl-[acyl-carrier protein] + Malonyl-[acyl-carrier protein] <=> Acetoacetyl-[acp] + CO2 + Acyl-carrier protein (R04355, EC 2.3.1.179). Catalysed by 3-oxoacyl-[acyl-carrier-protein] synthase II: ACT01_05065.
- Alternative to steps 3-4: Acetyl-CoA + Malonyl-[acyl-carrier protein] => Acetoacetyl-[acp]. Acetyl-CoA + Malonyl-[acyl-carrier protein] <=> Acetoacetyl-[acp] + CoA + CO2 (R10707, EC 2.3.1.180). Catalysed by 3-oxoacyl-[acyl-carrier-protein] synthase III: ACT01_05040.

Further reactions:
- Acetoacetyl-[acp] => (3R)-3-Hydroxybutanoyl-[acyl-carrier protein]. (3R)-3-Hydroxybutanoyl-[acyl-carrier protein] + NADP+ <=> Acetoacetyl-[acp] + NADPH + H+ (R04533, EC 1.1.1.100). Catalysed by 3-oxoacyl-[acyl-carrier protein] reductase: ACT01_01090, ACT01_05050.
- (3R)-3-Hydroxybutanoyl-[acyl-carrier protein] => But-2-enoyl-[acyl-carrier protein]. (3R)-3-Hydroxybutanoyl-[acyl-carrier protein] <=> But-2-enoyl-[acyl-carrier protein] + H2O (R04428, EC 4.2.1.59). Catalysed by 3-hydroxyacyl-[acyl-carrier-protein] dehydratase: ACT01_04930.
- Butyryl-[acp] + Malonyl-[acyl-carrier protein] => 3-Oxohexanoyl-[acp]. Butyryl-[acp] + Malonyl-[acyl-carrier protein] <=> 3-Oxohexanoyl-[acp] + CO2 + Acyl-carrier protein (R04952, EC 2.3.1.179). Catalysed by 3-oxoacyl-[acyl-carrier-protein] synthase II: ACT01_05065.
- 3-Oxohexanoyl-[acp] => (3R)-3-Hydroxyhexanoyl-[acyl-carrier protein]. (3R)-3-Hydroxyhexanoyl-[acyl-carrier protein] + NADP+ <=> 3-Oxohexanoyl-[acp] + NADPH + H+ (R04953, EC 1.1.1.100). Catalysed by 3-oxoacyl-[acyl-carrier protein] reductase: ACT01_01090, ACT01_05050.
- (3R)-3-Hydroxyhexanoyl-[acyl-carrier protein] => trans-Hex-2-enoyl-[acp]. (3R)-3-Hydroxyhexanoyl-[acyl-carrier protein] <=> trans-Hex-2-enoyl-[acp] + H2O (R04954, EC 4.2.1.59). Catalysed by 3-hydroxyacyl-[acyl-carrier-protein] dehydratase: ACT01_04930.
- Hexanoyl-[acp] + Malonyl-[acyl-carrier protein] => 3-Oxooctanoyl-[acp]. Hexanoyl-[acp] + Malonyl-[acyl-carrier protein] <=> 3-Oxooctanoyl-[acp] + CO2 + Acyl-carrier protein (R04957, EC 2.3.1.179). Catalysed by 3-oxoacyl-[acyl-carrier-protein] synthase II: ACT01_05065.
- 3-Oxooctanoyl-[acp] => (3R)-3-Hydroxyoctanoyl-[acyl-carrier protein]. (3R)-3-Hydroxyoctanoyl-[acyl-carrier protein] + NADP+ <=> 3-Oxooctanoyl-[acp] + NADPH + H+ (R04536, EC 1.1.1.100). Catalysed by 3-oxoacyl-[acyl-carrier protein] reductase: ACT01_01090, ACT01_05050.
- (3R)-3-Hydroxyoctanoyl-[acyl-carrier protein] => trans-Oct-2-enoyl-[acp]. (3R)-3-Hydroxyoctanoyl-[acyl-carrier protein] <=> trans-Oct-2-enoyl-[acp] + H2O (R04537, EC 4.2.1.59). Catalysed by 3-hydroxyacyl-[acyl-carrier-protein] dehydratase: ACT01_04930.
- Octanoyl-[acp] + Malonyl-[acyl-carrier protein] => 3-Oxodecanoyl-[acp]. Octanoyl-[acp] + Malonyl-[acyl-carrier protein] <=> 3-Oxodecanoyl-[acp] + CO2 + Acyl-carrier protein (R04960, EC 2.3.1.179). Catalysed by 3-oxoacyl-[acyl-carrier-protein] synthase II: ACT01_05065.
- 3-Oxodecanoyl-[acp] => (3R)-3-Hydroxydecanoyl-[acyl-carrier protein]. (3R)-3-Hydroxydecanoyl-[acyl-carrier protein] + NADP+ <=> 3-Oxodecanoyl-[acp] + NADPH (R04534, EC 1.1.1.100). Catalysed by 3-oxoacyl-[acyl-carrier protein] reductase: ACT01_01090, ACT01_05050.
- (3R)-3-Hydroxydecanoyl-[acyl-carrier protein] => trans-Dec-2-enoyl-[acp]. (3R)-3-Hydroxydecanoyl-[acyl-carrier protein] <=> trans-Dec-2-enoyl-[acp] + H2O (R04535, EC 4.2.1.59). Catalysed by 3-hydroxyacyl-[acyl-carrier-protein] dehydratase: ACT01_04930.
- Decanoyl-[acp] + Malonyl-[acyl-carrier protein] => 3-Oxododecanoyl-[acp]. Decanoyl-[acp] + Malonyl-[acyl-carrier protein] <=> 3-Oxododecanoyl-[acp] + CO2 + Acyl-carrier protein (R04963, EC 2.3.1.179). Catalysed by 3-oxoacyl-[acyl-carrier-protein] synthase II: ACT01_05065.
- 3-Oxododecanoyl-[acp] => (3R)-3-Hydroxydodecanoyl-[acyl-carrier protein]. (3R)-3-Hydroxydodecanoyl-[acyl-carrier protein] + NADP+ <=> 3-Oxododecanoyl-[acp] + NADPH + H+ (R04964, EC 1.1.1.100). Catalysed by 3-oxoacyl-[acyl-carrier protein] reductase: ACT01_01090, ACT01_05050.
- (3R)-3-Hydroxydodecanoyl-[acyl-carrier protein] => trans-Dodec-2-enoyl-[acp]. (3R)-3-Hydroxydodecanoyl-[acyl-carrier protein] <=> trans-Dodec-2-enoyl-[acp] + H2O (R04965, EC 4.2.1.59). Catalysed by 3-hydroxyacyl-[acyl-carrier-protein] dehydratase: ACT01_04930.
- Dodecanoyl-[acyl-carrier protein] + Malonyl-[acyl-carrier protein] => 3-Oxotetradecanoyl-[acp]. Dodecanoyl-[acyl-carrier protein] + Malonyl-[acyl-carrier protein] <=> 3-Oxotetradecanoyl-[acp] + CO2 + Acyl-carrier protein (R04726, EC 2.3.1.179). Catalysed by 3-oxoacyl-[acyl-carrier-protein] synthase II: ACT01_05065.
- 3-Oxotetradecanoyl-[acp] => (3R)-3-Hydroxytetradecanoyl-[acyl-carrier protein]. (3R)-3-Hydroxytetradecanoyl-[acyl-carrier protein] + NADP+ <=> 3-Oxotetradecanoyl-[acp] + NADPH + H+ (R04566, EC 1.1.1.100). Catalysed by 3-oxoacyl-[acyl-carrier protein] reductase: ACT01_01090, ACT01_05050.
- (3R)-3-Hydroxytetradecanoyl-[acyl-carrier protein] => trans-Tetradec-2-enoyl-[acp]. (3R)-3-Hydroxytetradecanoyl-[acyl-carrier protein] <=> trans-Tetradec-2-enoyl-[acp] + H2O (R04568, EC 4.2.1.59). Catalysed by 3-hydroxyacyl-[acyl-carrier-protein] dehydratase: ACT01_04930.
- Tetradecanoyl-[acp] + Malonyl-[acyl-carrier protein] => 3-Oxohexadecanoyl-[acp]. Tetradecanoyl-[acp] + Malonyl-[acyl-carrier protein] <=> 3-Oxohexadecanoyl-[acp] + CO2 + Acyl-carrier protein (R04968, EC 2.3.1.179). Catalysed by 3-oxoacyl-[acyl-carrier-protein] synthase II: ACT01_05065.
- 3-Oxohexadecanoyl-[acp] => (3R)-3-Hydroxypalmitoyl-[acyl-carrier protein]. (3R)-3-Hydroxypalmitoyl-[acyl-carrier protein] + NADP+ <=> 3-Oxohexadecanoyl-[acp] + NADPH + H+ (R04543, EC 1.1.1.100). Catalysed by 3-oxoacyl-[acyl-carrier protein] reductase: ACT01_01090, ACT01_05050.
- (3R)-3-Hydroxypalmitoyl-[acyl-carrier protein] => trans-Hexadec-2-enoyl-[acp]. (3R)-3-Hydroxypalmitoyl-[acyl-carrier protein] <=> trans-Hexadec-2-enoyl-[acp] + H2O (R04544, EC 4.2.1.59). Catalysed by 3-hydroxyacyl-[acyl-carrier-protein] dehydratase: ACT01_04930.
- Hexanoyl-CoA => trans-Hex-2-enoyl-CoA. Hexanoyl-CoA + FAD <=> trans-Hex-2-enoyl-CoA + FADH2 (R04751, EC 1.3.8.1). Catalysed by butyryl-CoA dehydrogenase: ACT01_02990, ACT01_10950.
- 3-Oxohexanoyl-CoA <=> Butanoyl-CoA + Acetyl-CoA. Acetyl-CoA + Butanoyl-CoA <=> CoA + 3-Oxohexanoyl-CoA (R01177, EC 2.3.1.9). Catalysed by acetyl-CoA C-acetyltransferase: ACT01_07765.
- Butanoyl-CoA <=> Crotonoyl-CoA. Butanoyl-CoA + FAD <=> FADH2 + Crotonoyl-CoA (R01175, EC 1.3.8.1). Catalysed by butyryl-CoA dehydrogenase: ACT01_02990, ACT01_10950.
- Acetoacetyl-CoA <=> Acetyl-CoA. 2 Acetyl-CoA <=> CoA + Acetoacetyl-CoA (R00238, EC 2.3.1.9). Catalysed by acetyl-CoA C-acetyltransferase: ACT01_07765.
- Hexadecanoyl-[acp] => 3-Oxostearoyl-[acp]. Hexadecanoyl-[acp] + Malonyl-[acyl-carrier protein] <=> 3-Oxostearoyl-[acp] + Acyl-carrier protein + CO2 (R07762, EC 2.3.1.179). Catalysed by 3-oxoacyl-[acyl-carrier-protein] synthase II: ACT01_05065.
- 3-Oxostearoyl-[acp] => (3R)-3-Hydroxyoctadecanoyl-[acyl-carrier protein]. 3-Oxostearoyl-[acp] + NADPH + H+ <=> (3R)-3-Hydroxyoctadecanoyl-[acyl-carrier protein] + NADP+ (R07763, EC 1.1.1.100). Catalysed by 3-oxoacyl-[acyl-carrier protein] reductase: ACT01_01090, ACT01_05050.
- (3R)-3-Hydroxyoctadecanoyl-[acyl-carrier protein] => (2E)-Octadecenoyl-[acp]. (3R)-3-Hydroxyoctadecanoyl-[acyl-carrier protein] <=> (2E)-Octadecenoyl-[acp] + H2O (R07764, EC 2.3.1.-, 4.2.1.-). Catalysed by 3-hydroxyacyl-[acyl-carrier-protein] dehydratase: ACT01_04930.
